De Novo Triacylglycerol Biosynthesis TG(16:0/22:2(13Z,16Z)/22:5(7Z,10Z,13Z,16Z,19Z)) (SMP0089460, PW090480)

Organism: Rattus norvegicus
Category: Metabolic

Description
A triglyceride (TG, triacylglycerol, TAG, or triacylglyceride) is an ester derived from glycerol and three fatty acids. Triglycerides are the main constituents of body fat in humans and other animals, as well as vegetable fat. They are also present in the blood to enable the bidirectional transference of adipose fat and blood glucose from the liver, and are a major component of human skin oils (Wikipedia). De novo biosynthesis of triglycerides is also known as the phosphatidic acid pathway, and it is mainly associated with the liver and adipose tissue. All membrane-localized enzymes are coloured dark green in the image. First, dihydroxyacetone phosphate (or glycerone phosphate) from glycolysis is used by the cytosolic enzyme glycerol-3-phosphate dehydrogenase [NAD(+)] to synthesize sn-glycerol 3-phosphate. Second, the mitochondrial outer membrane enzyme glycerol-3-phosphate acyltransferase esterifies an acyl-group to the sn-1 position of sn-glycerol 3-phosphate to form 1-acyl-sn-glycerol 3-phosphate (lysophosphatidic acid or LPA). The next three steps are localized to the endoplasmic reticulum membrane. The enzyme 1-acyl-sn-glycerol-3-phosphate acyltransferase converts LPA into phosphatidic acid (1,2-diacyl-sn-glycerol 3-phosphate) by esterifying an acyl-group to the sn-2 position of the glycerol backbone. Next, magnesium-dependent phosphatidate phosphatase catalyzes the conversion of phosphatidic acid into diacylglycerol. Last, the enzyme diacylglycerol O-acyltransferase synthesizes triacylglycerol from diacylglycerol and a fatty acyl-CoA.

Proteins
Glycerol-3-phosphate dehydrogenase [NAD(+)] (Gpd1l, D3ZAP9); Glycerol-3-phosphate acyltransferase 2, mitochondrial (Gpat2, D3ZI76); 1-acylglycerol-3-phosphate O-acyltransferase 1; Lipin 2; Diacylglycerol O-acyltransferase 1 (Dgat1, Q9ERM3)

Metabolites
Clupanodonoyl-CoA; Coenzyme A; DG(16:0/22:2(13Z,16Z)/0:0); Dihydroxyacetone phosphate; Docosadienoyl-CoA; Glycerol 3-phosphate; Hydrogen Ion; LPA(16:0/0:0); NAD; NADH; PA(16:0/22:2(13Z,16Z)); Palmityl-CoA; Phosphate; TG(16:0/22:2(13Z,16Z)/22:5(7Z,10Z,13Z,16Z,19Z)); Water

Reactions
1. NADH + Dihydroxyacetone phosphate + Hydrogen Ion => NAD + Glycerol 3-phosphate; enzyme: Glycerol-3-phosphate dehydrogenase [NAD(+)], cytoplasmic (Gpd1l)
2. Palmityl-CoA + Glycerol 3-phosphate => Coenzyme A + LPA(16:0/0:0); enzyme: Glycerol-3-phosphate acyltransferase 2, mitochondrial (Gpat2)
3. Transport: LPA(16:0/0:0) [Mitochondrial Outer Membrane] => LPA(16:0/0:0) [Endoplasmic Reticulum Membrane]
4. LPA(16:0/0:0) + Docosadienoyl-CoA => Coenzyme A + PA(16:0/22:2(13Z,16Z)); enzyme: 1-acylglycerol-3-phosphate O-acyltransferase 1
5. PA(16:0/22:2(13Z,16Z)) + Water => DG(16:0/22:2(13Z,16Z)/0:0) + Phosphate; enzyme: Lipin 2
6. DG(16:0/22:2(13Z,16Z)/0:0) + Clupanodonoyl-CoA => Coenzyme A + TG(16:0/22:2(13Z,16Z)/22:5(7Z,10Z,13Z,16Z,19Z)); enzyme: Diacylglycerol O-acyltransferase (Dgat1)

Linked pathways
Glycolysis via Dihydroxyacetone phosphate